Organism: Bos taurus
Category: Metabolic

## Description
A triglyceride (TG, triacylglycerol, TAG, or triacylglyceride) is an ester derived from glycerol and three fatty acids. Triglycerides are the main constituents of body fat in humans and other animals, as well as vegetable fat. They are also present in the blood to enable the bidirectional transference of adipose fat and blood glucose from the liver, and are a major component of human skin oils (Wikipedia). De novo biosynthesis of triglycerides is also known as the phosphatidic acid pathway, and it is mainly associated with the liver and adipose tissue. All membrane-localized enzymes are coloured dark green in the image. First, dihydroxyacetone phosphate (or glycerone phosphate) from glycolysis is used by the cytosolic enzyme glycerol-3-phosphate dehydrogenase [NAD(+)] to synthesize sn-glycerol 3-phosphate. Second, the mitochondrial outer membrane enzyme glycerol-3-phosphate acyltransferase esterifies an acyl-group to the sn-1 position of sn-glycerol 3-phosphate to form 1-acyl-sn-glycerol 3-phosphate (lysophosphatidic acid or LPA). The next three steps are localized to the endoplasmic reticulum membrane. The enzyme 1-acyl-sn-glycerol-3-phosphate acyltransferase converts LPA into phosphatidic acid (1,2-diacyl-sn-glycerol 3-phosphate) by esterifying an acyl-group to the sn-2 position of the glycerol backbone. Next, magnesium-dependent phosphatidate phosphatase catalyzes the conversion of phosphatidic acid into diacylglycerol. Last, the enzyme diacylglycerol O-acyltransferase synthesizes triacylglycerol from diacylglycerol and a fatty acyl-CoA.

## Reactions
1. NADH + Dihydroxyacetone phosphate + Hydrogen Ion => NAD + Glycerol 3-phosphate; catalysed by Glycerol-3-phosphate dehydrogenase [NAD(+)], cytoplasmic (GPD1)
2. Octanoyl-CoA + Glycerol 3-phosphate => Coenzyme A + LPA(8:0/0:0); catalysed by Dihydroxyacetone phosphate acyltransferase (GNPAT)
3. Transport: LPA(8:0/0:0) [Mitochondrial Outer Membrane] => LPA(8:0/0:0) [Endoplasmic Reticulum Membrane]
4. LPA(8:0/0:0) + Pentadecanoyl-CoA => Coenzyme A + PA(8:0/15:0); catalysed by 1-acyl-sn-glycerol-3-phosphate acyltransferase alpha (AGPAT1)
5. Water + PA(8:0/15:0) => DG(8:0/15:0/0:0) + Phosphate; catalysed by Lipin 1 (LPIN1)
6. Isononadecanoyl-CoA + DG(8:0/15:0/0:0) => Coenzyme A + TG(8:0/15:0/i-19:0); catalysed by Diacylglycerol O-acyltransferase 1 (DGAT1)

## Linked pathways
Glycolysis via Dihydroxyacetone phosphate

## Proteins
Glycerol-3-phosphate dehydrogenase [NAD(+)], cytoplasmic (GPD1, Q5EA88); Dihydroxyacetone phosphate acyltransferase (GNPAT, A4IF87); Lipin 1 (LPIN1, E1BPE8); Diacylglycerol O-acyltransferase 1 (DGAT1, Q8MK44); 1-acyl-sn-glycerol-3-phosphate acyltransferase alpha (AGPAT1, Q95JH2)

## Metabolites
Coenzyme A; DG(8:0/15:0/0:0); Dihydroxyacetone phosphate; Glycerol 3-phosphate; Hydrogen Ion; Isononadecanoyl-CoA; LPA(8:0/0:0); NAD; NADH; Octanoyl-CoA; PA(8:0/15:0); Pentadecanoyl-CoA; Phosphate; TG(8:0/15:0/i-19:0); Water

Pathway: De Novo Triacylglycerol Biosynthesis TG(8:0/15:0/i-19:0) (SMP0110129, PW111172)